# Cardiolipin Biosynthesis CL(12:0/14:0/20:1(11Z)/26:1(9Z)) (PW006326)

Organism: Saccharomyces cerevisiae S288C
Source: YMDB

## Proteins
Probable 1-acyl-sn-glycerol-3-phosphate acyltransferase (SLC1, YDL052C, P33333); Glycerol-3-phosphate O-acyltransferase 1 (GPT1, YBL011W, P32784); Glycerol-3-phosphate O-acyltransferase 2 (GPT2, YKR067W, P36148); Lysophospholipid acyltransferase (ALE1, YOR175C, Q08548); CDP-diacylglycerol--glycerol-3-phosphate 3-phosphatidyltransferase (PGS1, YCL004W, P25578); Phosphatidate cytidylyltransferase (CDS1, YBR029C, P38221); Cardiolipin synthase (CRD1, YDL142C, Q07560); Lipase 5 (TGL5, YOR081C, Q12043); Lipase 4 (TGL4, YKR089C, P36165); Phosphatidylglycerophosphatase GEP4, mitochondrial (GEP4, YHR100C, P38812); Taz1p (N1NWI7); Cld1p (N1P9W4); Mitochondrial distribution and morphology protein 35 (MDM35, YKL053C-A, O60200); Mitochondrial distribution and morphology protein 10 (MDM10, YAL010C, P18409); Maintenance of mitochondrial morphology protein 1 (MMM1, YLL006W, P41800); Mitochondrial distribution and morphology protein 34 (MDM34, YGL219C, P53083); Phosphatidate cytidylyltransferase, mitochondrial (TAM41, YGR046W, P53230); Protein UPS1, mitochondrial (UPS1, YLR193C, Q05776); Lysophosphatidic acid:oleoyl-CoA acyltransferase 1 (LOA1, YPR139C, Q06508); Mitochondrial distribution and morphology protein 12 (MDM12, YOL009C, Q92328)

## Metabolites
Coenzyme A; Glycerol 3-phosphate; Pyrophosphate; LPA(16:0/0:0); Cytidine triphosphate; Palmityl-CoA; Dihydroxyacetone phosphate; Cytidine monophosphate; NADPH; NADP; hexadec-2-enoyl-CoA; palmitoyl-CoA; hydron; water; phosphate; PA(16:0/16:1(9Z)); CL(12:0/14:0/20:1(11Z)/26:1(9Z)); 1-MLCL(0:0/16:0/16:0/16:0); 2-MLCL(12:0/14:0/20:1(11Z)/0:0); CDP-DG(12:0/14:0); CDP-DG(20:1(11Z)/26:1(9Z)); PA(12:0/14:0); PGP(16:0/16:0); PG(16:0/16:0); Glycerone phosphate

## Reactions of these enzymes among the pathway's metabolites
1. PA(12:0/14:0) + Hydrogen Ion + Cytidine triphosphate => Pyrophosphate + CDP-DG(12:0/14:0); enzyme: Phosphatidate cytidylyltransferase (CDS1), Phosphatidate cytidylyltransferase, mitochondrial (TAM41)
2. CDP-DG(12:0/14:0) + Glycerol 3-phosphate => PGP(16:0/16:0) + Hydrogen Ion + Cytidine monophosphate; enzyme: CDP-diacylglycerol--glycerol-3-phosphate 3-phosphatidyltransferase (PGS1)
3. PGP(16:0/16:0) + water => phosphate + PG(16:0/16:0); enzyme: Phosphatidylglycerophosphatase GEP4, mitochondrial (GEP4)
4. PG(16:0/16:0) + CDP-DG(20:1(11Z)/26:1(9Z)) => Cytidine monophosphate + Hydrogen Ion + CL(12:0/14:0/20:1(11Z)/26:1(9Z)); enzyme: Cardiolipin synthase (CRD1)
5. CL(12:0/14:0/20:1(11Z)/26:1(9Z)) => 1-MLCL(0:0/16:0/16:0/16:0); enzyme: Cld1p (N1P9W4)
6. 2-MLCL(12:0/14:0/20:1(11Z)/0:0) => CL(12:0/14:0/20:1(11Z)/26:1(9Z)); enzyme: Taz1p (N1NWI7)